Alternate Carbon Metabolism in an organism or community that the file does not name
Subsystem of bin15.mdl (vicru93/Community-scale-metabolic-modelling-in-AD), a genome-scale metabolic model of an organism or community that the file does not name. It holds 4 reactions and 3 genes.
The model file names no subsystems; reactions are grouped by the subsystem or pathway that their identifiers have in BiGG, VMH, KEGG or MetaCyc, so a group may be only a fragment of its pathway.

reaction | equation | compartment | EC | gene rule | PMID
Lactose galactohydrolase | H2O + LACT <-> D-Glucose + Galactose | cytosol | 3.2.1.108, 3.2.1.23 | bin15_SPAdes_re-assembly_contigs.fa_assembly.RAST.CDS.1615 and bin15_SPAdes_re-assembly_contigs.fa_assembly.RAST.CDS.1615_mRNA | -
Glycolate oxidase | Glycolate + Ubiquinone-8 -> Glyoxalate + Ubiquinol-8 | cytosol | - | bin15_SPAdes_re-assembly_contigs.fa_assembly.RAST.CDS.2499 | -
Glycolate oxidase | Glycolate + Menaquinone 8 -> Glyoxalate + Menaquinol 8 | cytosol | - | bin15_SPAdes_re-assembly_contigs.fa_assembly.RAST.CDS.2499 | -
Glycolate oxidase | Glycolate + 2-Demethylmenaquinone 8 -> Glyoxalate + 2-Demethylmenaquinol 8 | cytosol | - | bin15_SPAdes_re-assembly_contigs.fa_assembly.RAST.CDS.2499 | -

Genes: bin15_SPAdes_re-assembly_contigs.fa_assembly.RAST.CDS.1615, bin15_SPAdes_re-assembly_contigs.fa_assembly.RAST.CDS.1615_mRNA, bin15_SPAdes_re-assembly_contigs.fa_assembly.RAST.CDS.2499